AGORA2 Escherichia coli LCT EC59: Nucleotide sugar metabolism
Organism: Escherichia coli LCT EC59
7 reactions and 13 genes.

- D-Glucose 1-phosphate + GTP + H+ → GDP-glucose + Diphosphate in the cytosol. GTP:alpha-D-glucose-1-phosphate guanylyltransferase, encoded by WP_001327873.1 or D836_RS0121240 or D836_RS0106065 or WP_000011621.1.
- CDP-3,6-dideoxy-D-glucose ⇌ CDP-3,6-dideoxy-D-mannose in the cytosol. CDP-3,6-dideoxy-D-glucose 2-epimerase, encoded by D836_RS0110325.
- ADP + D-Glucose 1-phosphate + H+ ⇌ ADP alpha-D-glucoside(2-) + phosphate in the cytosol. ADP:glucose-1-phosphate adenylyltransferase, encoded by WP_001090357.1.
- dTTP + D-Glucose 1-phosphate + H+ → dTDP-glucose(2-) + Diphosphate in the cytosol. Glucose-1-Phosphate Thymidylyltransferase (EC 2.7.7.24), encoded by WP_000676064.1 or D836_RS0110340. MetaNetX MNXR69063.
- dTDP-glucose(2-) → dTDP-4-dehydro-6-deoxy-alpha-D-glucose(2-) + H2O in the cytosol. DTDPglucose 4, 6-Dehydratase (EC 4.2.1.46), encoded by D836_RS0110335 or WP_001226625.1. MetaNetX MNXR5009.
- ADP + H+ + alpha-D-Ribose 5-phosphate ⇌ ADPribose + phosphate in the cytosol. ADP:D-ribose-5-phosphate adenylyltransferase, encoded by D836_RS0106100.
- ATP + alpha-D-Ribose 5-phosphate ⇌ ADP + H+ + D-Ribose 1,5-bisphosphate in the cytosol. ATP:D-ribose-5-phosphate 1-phosphotransferase, encoded by D836_RS0122465 or WP_000068076.1.

Genes: WP_001327873.1, D836_RS0121240, D836_RS0106065, WP_000011621.1, D836_RS0110325, WP_001090357.1, WP_000676064.1, D836_RS0110340, D836_RS0106100, D836_RS0122465, WP_000068076.1, D836_RS0110335, WP_001226625.1